One subsystem of PlantCoreMetabolism v1.3.0 (Toepfer-Lab/cobramod), a genome-scale metabolic model of an organism or community that the file does not name: 9 reactions.

reaction | equation | compartment | EC | gene rule | PMID
IMP-DEHYDROG-RXN:NIL | NAD + 0.7 aIMP + H2O + 0.3 IMP => 1.63 H+ + NADH + 0.93 XANTHOSINE-5-PHOSPHATE + 0.07 aXANTHOSINE-5-PHOSPHATE | cytoplasm | 1.1.1.205 | - | -
GMP-SYN-GLUT-RXN:GMP synthetase (glutamine-hydrolysing) | L-Glutamine + 0.65 ATP + 0.93 XANTHOSINE-5-PHOSPHATE + 0.07 aXANTHOSINE-5-PHOSPHATE + H2O + 0.35 aATP => 1.2 H+ + 0.06 aGMP + 0.19 aGMP + L-Glutamate + 0.65 PPi + 0.75 GMP + 0.35 aPPI + AMP | cytoplasm | 6.3.5.2 | - | -
GUANYL-KIN-RXN:Guanylate kinase | 0.78 H+ + 0.06 aGMP + 0.65 ATP + 0.75 GMP + 0.19 aGMP + 0.35 aATP => 0.5 aADP + 0.5 aGDP + 0.5 ADP + 0.5 GDP | cytoplasm | 2.7.4.8 | - | -
GDPKIN-RXN:NIL | 0.65 ATP + 0.5 aGDP + 0.35 aATP + 0.5 GDP <=> 0.35 aGTP + 0.5 aADP + 0.65 GTP + 0.5 ADP | cytoplasm | 2.7.4.6 | - | -
GUANYL-KIN-RXN:Guanylate kinase | 1.4 H+ [cytoplasm] + 0.5 GMP [plastid] + 0.5 GMP [plastid] + 0.1 aATP [plastid] + 0.9 ATP [plastid] => 0.2 GDP [plastid] + 0.8 ADP [plastid] + 0.8 aGDP [plastid] + 0.2 aADP [plastid] | several | 2.7.4.8 | - | -
GDPKIN-RXN:NIL | 0.2 GDP + 0.8 aGDP + 0.9 ATP + 0.1 aATP <=> 0.2 aADP + 0.9 GTP + 0.1 aGTP + 0.6 H+ + 0.8 ADP | plastid | 2.7.4.6 | - | -
GDPREDUCT-RXN:NIL | 0.8 aGDP + 0.2 GDP + Reduced thioredoxin => Oxidized thioredoxin + 1.1 H+ + 0.5 dGDP + H2O + 0.4 dGDP + 0.1 dGDP | plastid | 1.17.4.1 | - | -
DGDPKIN-RXN:NIL | 0.1 H+ + 0.5 dGDP + 0.1 aATP + 0.1 dGDP + 0.9 ATP + 0.4 dGDP => 0.4 dGTP + 0.1 dGTP + 0.2 aADP + 0.8 ADP + 0.5 dGTP | plastid | 2.7.4.6 | - | -
GDPKIN-RXN:NIL | 0.9 ATP + 0.8 aGDP + 0.1 aATP + 0.2 GDP <=> 0.6 H+ + 0.1 aGTP + 0.2 aADP + 0.8 ADP + 0.9 GTP | mitochondrion | 2.7.4.6 | - | -

Subsystem: guanosinenucleotidesless thanigreater thandenovoless than/igreater thanbiosynthesis